Cardiolipin Biosynthesis CL(i-15:0/i-15:0/19:0/i-19:0) (PW451034)

Organism: Homo sapiens
Category: Metabolic

Summary
Cardiolipin (CL) is an important component of the inner mitochondrial membrane where it constitutes about 20% of the total lipid composition. It is essential for the optimal function of numerous enzymes that are involved in mitochondrial energy metabolism (Wikipedia). Cardiolipin biosynthesis occurs mainly in the mitochondria, but there also exists an alternative synthesis route for CDP-diacylglycerol that takes place in the endoplasmic reticulum. This second route may supplement this pathway. All membrane-localized enzymes are coloured dark green in the image. First, dihydroxyacetone phosphate (or glycerone phosphate) from glycolysis is used by the cytosolic enzyme glycerol-3-phosphate dehydrogenase [NAD(+)] to synthesize sn-glycerol 3-phosphate. Second, the mitochondrial outer membrane enzyme glycerol-3-phosphate acyltransferase esterifies an acyl-group to the sn-1 position of sn-glycerol 3-phosphate to form 1-acyl-sn-glycerol 3-phosphate (lysophosphatidic acid or LPA). Third, the enzyme 1-acyl-sn-glycerol-3-phosphate acyltransferase converts LPA into phosphatidic acid (PA or 1,2-diacyl-sn-glycerol 3-phosphate) by esterifying an acyl-group to the sn-2 position of the glycerol backbone. PA is then transferred to the inner mitochondrial membrane to continue cardiolipin synthesis. Fourth, magnesium-dependent phosphatidate cytidylyltransferase catalyzes the conversion of PA into CDP-diacylglycerol. Fifth, CDP-diacylglycerol--glycerol-3-phosphate 3-phosphatidyltransferase synthesizes phosphatidylglycerophosphate (PGP). Sixth, phosphatidylglycerophosphatase and protein-tyrosine phosphatase dephosphorylates PGP to form phosphatidylglycerol (PG). Last, cardiolipin synthase catalyzes the synthesis of cardiolipin by transferring a phosphatidyl group from a second CDP-diacylglycerol to PG. It requires a divalent metal cation cofactor.

Proteins
Glycerol-3-phosphate dehydrogenase [NAD(+)], cytoplasmic (GPD1, P21695); 1-Acyl-sn-glycerol-3-phosphate acyltransferase epsilon (AGPAT5, Q9NUQ2); Phosphatidate cytidylyltransferase 2 (CDS2, O95674); CDP-diacylglycerol--glycerol-3-phosphate 3-phosphatidyltransferase, mitochondrial (PGS1, Q32NB8); Phosphatidylglycerophosphatase and protein-tyrosine phosphatase 1 (PTPMT1, Q8WUK0); Cardiolipin synthase (CRLS1, Q9UJA2); Glycerol-3-phosphate acyltransferase

Genes in the diagram
GPAM

Metabolites
CDP-DG(i-15:0/i-15:0); Coenzyme A; Cytidine monophosphate; Cytidine triphosphate; Dihydroxyacetone phosphate; Glycerol 3-phosphate; Hydrogen Ion; Isopentadecanoyl-CoA; LysoPA(i-15:0/0:0); NAD; NADH; PA(i-15:0/i-15:0); PG(16:0/16:0); Phosphate; Pyrophosphate; Water

Reactions among these elements
1. Dihydroxyacetone phosphate + NADH => Glycerol 3-phosphate + NAD; enzyme: Glycerol-3-phosphate dehydrogenase [NAD(+)], cytoplasmic (GPD1)
2. Isopentadecanoyl-CoA + Glycerol 3-phosphate => Coenzyme A + LysoPA(i-15:0/0:0); enzyme: Glycerol-3-phosphate acyltransferase

References
PMID 16678169, PMID 21173190, PMID 22409430, PMID 16460752